One subsystem of KBase model GCF_000019685.1, a genome-scale metabolic model of Borrelia duttonii Ly: 12 reactions.
The model file names no subsystems; reactions are grouped by the subsystem or pathway that their identifiers have in BiGG, VMH, KEGG or MetaCyc, so a group may be only a fragment of its pathway.

1. all-trans-octaprenyl-diphosphate:4-hydroxybenzoate 3-octaprenyltransferase, EC 2.5.1.-, 2.5.1.39
   4-Hydroxybenzoate + Farnesylfarnesylgeraniol => PPi + H+ + 3-Octaprenyl-4-hydroxybenzoate  (cytosol)

2. 3-octaprenyl-4-hydroxybenzoate carboxy-lyase, EC 4.1.1.-
   H+ + 3-Octaprenyl-4-hydroxybenzoate => CO2 + 2-Octaprenylphenol  (cytosol)

3. S-adenosyl-L-methionine:3-(all-trans-octaprenyl)benzene-1,2-diol 2-O-methyltransferase, EC 2.1.1.222
   S-Adenosyl-L-methionine + 2-Octaprenyl-6-hydroxyphenol => S-Adenosyl-homocysteine + H+ + 2-Octaprenyl-6-methoxyphenol  (cytosol)

4. trans-cinnamate,NADPH:oxygen oxidoreductase (4-hydroxylating), EC 1.14.13.11
   H2O + NADP + 4-Coumarate => NADPH + O2 + H+ + (E)-Cinnamate  (cytosol)

5. chorismate pyruvate-lyase (4-hydroxybenzoate-forming), EC 4.1.3.40
   Pyruvate + 4-Hydroxybenzoate => Chorismate  (cytosol)

6. Chorismate hydroxymutase, EC 5.4.4.2, 5.4.99.6
   Chorismate => Isochorismate  (cytosol)

7. rxn03397_c0, EC 2.1.1.201
   S-Adenosyl-L-methionine + 2-Octaprenyl-6-methoxy-1,4-benzoquinone => S-Adenosyl-homocysteine + H+ + 2-Octaprenyl-3-methyl-6-methoxy-1,4-benzoquinone  (cytosol)

8. 2-Octaprenyl-3-methyl-6-methoxy-1,4-benzoquinone ,NADPH2:oxygen oxidoreductase, EC 1.14.13.-
   NADPH + O2 + H+ + 2-Octaprenyl-3-methyl-6-methoxy-1,4-benzoquinone => H2O + NADP + 2-Octaprenyl-3-methyl-5-hydroxy-6-methoxy-1,4-benzoquinone  (cytosol)

9. 3-demethylubiquinone-9 3-o-methyltransferase, EC 2.1.1.64
   S-Adenosyl-L-methionine + 2-Octaprenyl-3-methyl-5-hydroxy-6-methoxy-1,4-benzoquinone => S-Adenosyl-homocysteine + H+ + Ubiquinone-8  (cytosol)

10. (1R,6R)-6-hydroxy-2-succinylcyclohexa-2,4-diene-1-carboxylate hydrolyase (2-succinylbenzoate-forming), EC 4.2.1.113
   SHCHC => H2O + Succinylbenzoate  (cytosol)

11. O-Succinylbenzoate:CoA ligase (AMP-forming), EC 6.2.1.26
   ATP + CoA + Succinylbenzoate => PPi + AMP + H+ + Succinylbenzoyl-CoA  (cytosol)

12. O-Succinylbenzoyl-CoA 1,4-dihydroxy-2-naphthoate-lyase, EC 4.1.3.36
   Succinylbenzoyl-CoA => CoA + 1-4-Dihydroxy-2-naphthoate  (cytosol)

Subsystem: Ubiquinone and other terpenoid-quinone biosynthesis